Model_Day (LucianaMartins26/DielModels): Transport
Organism: Arabidopsis thaliana
149 reactions and 22 genes.
The model file names no subsystems; reactions are grouped by the subsystem or pathway that their identifiers have in BiGG, VMH, KEGG or MetaCyc, so a group may be only a fragment of its pathway.

- alpha-D-Glucose_c Day [cytosol Day] => Glucose_biomass Day [biomass Day]. Bc1_Day, no gene assigned.
- Sucrose_c Day [cytosol Day] => Sucrose_biomass Day [biomass Day]. Bc2_Day, no gene assigned.
- Cellulose_c Day [cytosol Day] => Cellulose_biomass Day [biomass Day]. Bc3_Day, no gene assigned.
- Starch_p Day [plastid Day] => Starch_biomass Day [biomass Day]. Bc4_Day, no gene assigned.
- D-Xylose_c Day [cytosol Day] => D-Xylose_biomass Day [biomass Day]. Bc5_Day, no gene assigned.
- L-Glutamyl-tRNA(Glu)_c Day [cytosol Day] => L-Glutamate_biomass Day [biomass Day] + tRNA(Glu)_c Day [cytosol Day]. Bc6_Day, no gene assigned.
- L-Alanyl-tRNA_c Day [cytosol Day] => L-Alanine_biomass Day [biomass Day] + tRNA(Ala)_c Day [cytosol Day]. Bc7_Day, no gene assigned.
- L-Aspartyl-tRNA(Asn)_c Day [cytosol Day] => L-Aspartate_biomass Day [biomass Day] + tRNA(Asn)_c Day [cytosol Day]. Bc8_Day, no gene assigned.
- Glycyl-tRNA(Gly)_c Day [cytosol Day] => Glycine_biomass Day [biomass Day] + tRNA(Gly)_c Day [cytosol Day]. Bc9_Day, no gene assigned.
- L-Seryl-tRNA(Ser)_c Day [cytosol Day] => L-Serine_biomass Day [biomass Day] + tRNA(Ser)_c Day [cytosol Day]. Bc10_Day, no gene assigned.
- L-Threonyl-tRNA(Thr)_c Day [cytosol Day] => L-Threonine_biomass Day [biomass Day] + tRNA(Thr)_c Day [cytosol Day]. Bc11_Day, no gene assigned.
- L-Methionyl-tRNA(Met)_c Day [cytosol Day] => L-Methionine_biomass Day [biomass Day] + tRNA(Met)_c Day [cytosol Day]. Bc12_Day, no gene assigned.
- L-Cysteinyl-tRNA(Cys)_c Day [cytosol Day] => L-Cysteine_biomass Day [biomass Day] + tRNA(Cys)_c Day [cytosol Day]. Bc13_Day, no gene assigned.
- L-Valyl-tRNA(Val)_c Day [cytosol Day] => L-Valine_biomass Day [biomass Day] + tRNA(Val)_c Day [cytosol Day]. Bc14_Day, no gene assigned.
- L-Leucyl-tRNA(Leu)_c Day [cytosol Day] => L-Leucine_biomass Day [biomass Day] + tRNA(Leu)_c Day [cytosol Day]. Bc15_Day, no gene assigned.
- L-Isoleucyl-tRNA(Ile)_c Day [cytosol Day] => L-Isoleucine_biomass Day [biomass Day] + tRNA(Ile)_c Day [cytosol Day]. Bc16_Day, no gene assigned.
- Glutaminyl-tRNA(Gln)_c Day [cytosol Day] => L-Glutamine_biomass Day [biomass Day] + tRNA(Gln)_c Day [cytosol Day]. Bc17_Day, no gene assigned.
- L-Arginyl-tRNA(Arg)_c Day [cytosol Day] => L-Arginine_biomass Day [biomass Day] + tRNA(Arg)_c Day [cytosol Day]. Bc18_Day, no gene assigned.
- L-Prolyl-tRNA(Pro)_c Day [cytosol Day] => L-Proline_biomass Day [biomass Day] + tRNA(Pro)_c Day [cytosol Day]. Bc19_Day, no gene assigned.
- L-Lysyl-tRNA(Lys)_c Day [cytosol Day] => L-Lysine_biomass Day [biomass Day] + tRNA(Lys)_c Day [cytosol Day]. Bc20_Day, no gene assigned.
- L-Histidyl-tRNA(His)_c Day [cytosol Day] => L-Histidine_biomass Day [biomass Day] + tRNA(His)_c Day [cytosol Day]. Bc21_Day, no gene assigned.
- L-Phenylalanyl-tRNA(Phe)_c Day [cytosol Day] => L-Phenylalanine_biomass Day [biomass Day] + tRNA(Phe)_c Day [cytosol Day]. Bc22_Day, no gene assigned.
- L-Tyrosyl-tRNA(Tyr)_c Day [cytosol Day] => L-Tyrosine_biomass Day [biomass Day] + tRNA(Tyr)_c Day [cytosol Day]. Bc23_Day, no gene assigned.
- L-Tryptophanyl-tRNA(Trp)_c Day [cytosol Day] => L-Tryptophan_biomass Day [biomass Day] + tRNA(Trp)_c Day [cytosol Day]. Bc24_Day, no gene assigned.
- L-Asparaginyl-tRNA(Asn)_c Day [cytosol Day] => L-Asparagine_biomass Day [biomass Day] + tRNA(Asn)_c Day [cytosol Day]. Bc25_Day, no gene assigned.
- 4-Coumaryl alcohol_c Day [cytosol Day] => 4-Coumaryl alcohol_biomass Day [biomass Day]. Bc26_Day, no gene assigned.
- Coniferyl alcohol_c Day [cytosol Day] => Coniferyl alcohol_biomass Day [biomass Day]. Bc27_Day, no gene assigned.
- Sinapyl alcohol_c Day [cytosol Day] => Sinapyl alcohol_biomass Day [biomass Day]. Bc28_Day, no gene assigned.
- beta-D-Fructose_c Day [cytosol Day] => beta-D-Fructose_biomass Day [biomass Day]. Bc29_Day, no gene assigned.
- dATP_c Day [cytosol Day] => Pyrophosphate_c Day [cytosol Day] + dATP_biomass Day [biomass Day]. Bc31_Day, no gene assigned.
- Pyrophosphate_c Day [cytosol Day] <=> Pyrophosphate_m Day [mitochondrion Day]. TCM3_Day, encoded by PHT1;8 [AT1G20860].
- Pyrophosphate_c Day [cytosol Day] <=> Pyrophosphate_p Day [plastid Day]. TCP26_Day, encoded by PHT1;8 [AT1G20860].
- Pyrophosphate_c Day [cytosol Day] <=> Pyrophosphate_x Day [peroxisome Day]. TCX10_Day, encoded by PHT1;8 [AT1G20860].
- dGTP_c Day [cytosol Day] => Pyrophosphate_c Day [cytosol Day] + dGTP_biomass Day [biomass Day]. Bc32_Day, no gene assigned.
- dCTP_c Day [cytosol Day] => Pyrophosphate_c Day [cytosol Day] + dCTP_biomass Day [biomass Day]. Bc33_Day, no gene assigned.
- dTTP_c Day [cytosol Day] => Pyrophosphate_c Day [cytosol Day] + dTTP_biomass Day [biomass Day]. Bc34_Day, no gene assigned.
- ATP_c Day [cytosol Day] => ATP_biomass Day [biomass Day] + Pyrophosphate_c Day [cytosol Day]. Bc35_Day, no gene assigned.
- GTP_c Day [cytosol Day] => GTP_biomass Day [biomass Day] + Pyrophosphate_c Day [cytosol Day]. Bc36_Day, no gene assigned.
- CTP_c Day [cytosol Day] => CTP_biomass Day [biomass Day] + Pyrophosphate_c Day [cytosol Day]. Bc37_Day, no gene assigned.
- UTP_c Day [cytosol Day] => Pyrophosphate_c Day [cytosol Day] + UTP_biomass Day [biomass Day]. Bc38_Day, no gene assigned.
- beta-D-Fructose_c Day [cytosol Day] <=> beta-D-Fructose_ext Day [external Day]. Ex14_Day, no gene assigned.
- Pyruvate_c Day [cytosol Day] <=> Pyruvate_m Day [mitochondrion Day]. TCM1_Day, no gene assigned.
- (S)-Malate_c Day [cytosol Day] <=> (S)-Malate_m Day [mitochondrion Day]. TCM2_Day, encoded by DiT1 [AT5G12860].
- Citrate_c Day [cytosol Day] <=> Citrate_m Day [mitochondrion Day]. TCM4_Day, encoded by AT1G02260.
- L-Aspartate_c Day [cytosol Day] <=> L-Aspartate_m Day [mitochondrion Day]. TCM5_Day, no gene assigned.
- L-Glutamate_c Day [cytosol Day] <=> L-Glutamate_m Day [mitochondrion Day]. TCM6_Day, encoded by PHT4;3 [AT3G46980].
- Oxaloacetate_c Day [cytosol Day] <=> Oxaloacetate_m Day [mitochondrion Day]. TCM7_Day, no gene assigned.
- 2-Oxoglutarate_c Day [cytosol Day] <=> 2-Oxoglutarate_m Day [mitochondrion Day]. TCM8_Day, encoded by DiT1 [AT5G12860].
- Glycine_c Day [cytosol Day] <=> Glycine_m Day [mitochondrion Day]. TCM9_Day, no gene assigned.
- L-Serine_m Day [mitochondrion Day] <=> L-Serine_c Day [cytosol Day]. TCM10_Day, no gene assigned.
- L-Serine_c Day [cytosol Day] <=> L-Serine_x Day [peroxisome Day]. TCX2_Day, no gene assigned.
- L-Serine_c Day [cytosol Day] <=> L-Serine_c [storage Pool]. L-Serine_c  Day exchange, no gene assigned.
- ATP_c Day [cytosol Day] <=> ATP_m Day [mitochondrion Day]. TCM11_Day, no gene assigned.
- ADP_c Day [cytosol Day] <=> ADP_m Day [mitochondrion Day]. TCM12_Day, no gene assigned.
- AMP_c Day [cytosol Day] <=> AMP_m Day [mitochondrion Day]. TCM13_Day, no gene assigned.
- CoA_c Day [cytosol Day] <=> CoA_m Day [mitochondrion Day]. TCM16_Day, no gene assigned.
- CO2_c Day [cytosol Day] <=> CO2_m Day [mitochondrion Day]. TCM17_Day, no gene assigned.
- Acetate_c Day [cytosol Day] <=> Acetate_m Day [mitochondrion Day]. TCM18_Day, no gene assigned.
- Orthophosphate_c Day [cytosol Day] <=> Orthophosphate_m Day [mitochondrion Day]. TCM19_Day, encoded by DiT1 [AT5G12860].
- H2O_c Day [cytosol Day] <=> H2O_m Day [mitochondrion Day]. TCM20_Day, no gene assigned.
- H+_c Day [cytosol Day] <=> H+_m Day [mitochondrion Day]. TCM21_Day, no gene assigned.
- L-Glutamine_c Day [cytosol Day] => L-Glutamine_m Day [mitochondrion Day]. TCM22_Day, no gene assigned. Closed in the default model.
- Thiamin diphosphate_c Day [cytosol Day] <=> Thiamin diphosphate_m Day [mitochondrion Day]. TCM26_Day, no gene assigned.
- Oxygen_c Day [cytosol Day] <=> Oxygen_m Day [mitochondrion Day]. TCM27_Day, no gene assigned.
- NH3_c Day [cytosol Day] <=> NH3_m Day [mitochondrion Day]. ammonium transporter, ATAMT1;2, encoded by AMT1;2 [AT1G64780].
- Succinate_c Day [cytosol Day] <=> Succinate_m Day [mitochondrion Day]. TCM29_Day, no gene assigned.
- L-Ornithine_c Day [cytosol Day] <=> L-Ornithine_m Day [mitochondrion Day]. TCM31_Day, no gene assigned.
- L-Citrulline_c Day [cytosol Day] <=> L-Citrulline_m Day [mitochondrion Day]. TCM32_Day, no gene assigned.
- alpha-D-Glucose_c Day [cytosol Day] <=> alpha-D-Glucose_p Day [plastid Day]. TCP1_Day, no gene assigned.
- CO2_c Day [cytosol Day] <=> CO2_p Day [plastid Day]. TCP2_Day, no gene assigned.
- Pyruvate_c Day [cytosol Day] <=> Pyruvate_p Day [plastid Day]. TCP3_Day, no gene assigned.
- Phosphoenolpyruvate_c Day [cytosol Day] <=> Phosphoenolpyruvate_p Day [plastid Day]. CUE1, encoded by CUE1 [AT5G33320].
- 2-Phospho-D-glycerate_c Day [cytosol Day] <=> 2-Phospho-D-glycerate_p Day [plastid Day]. PPT2; triose phosphate/phosphate translocator, putative, encoded by PPT2 [AT3G01550].
- alpha-D-Glucose 6-phosphate_c Day [cytosol Day] <=> alpha-D-Glucose 6-phosphate_p Day [plastid Day]. CUE1 (CAB UNDEREXPRESSED 1); antiporter/ triose-phosphate transporter; GPT2 (glucose-6-phosphate/phosphate translocator 2);PPT1, encoded by GPT2 [AT1G61800] or AT5G17630 or CUE1 [AT5G33320] or GPT1 [AT5G54800].
- (2R)-2-Hydroxy-3-(phosphonooxy)-propanal_c Day [cytosol Day] <=> (2R)-2-Hydroxy-3-(phosphonooxy)-propanal_p Day [plastid Day]. TCP7_Day, encoded by APE2 [AT5G46110].
- Glycerone phosphate_c Day [cytosol Day] <=> Glycerone phosphate_p Day [plastid Day]. TCP8_Day, encoded by CUE1 [AT5G33320].
- 3-Phospho-D-glycerate_c Day [cytosol Day] <=> 3-Phospho-D-glycerate_p Day [plastid Day]. TPT; APE2 (ACCLIMATION OF PHOTOSYNTHESIS TO ENVIRONMENT), encoded by APE2 [AT5G46110].
- Orthophosphate_c Day [cytosol Day] <=> Orthophosphate_p Day [plastid Day]. TCP10_Day, encoded by PHT1;8 [AT1G20860].
- (S)-Malate_c Day [cytosol Day] <=> (S)-Malate_p Day [plastid Day]. DICARBOXYLATE TRANSPORTER 1, DIT1, T24H18.30, T24H18_30, encoded by DiT1 [AT5G12860].
- Oxaloacetate_c Day [cytosol Day] <=> Oxaloacetate_p Day [plastid Day]. TCP12_Day, no gene assigned.
- Sulfate_c Day [cytosol Day] <=> Sulfate_p Day [plastid Day]. TCP13_Day, no gene assigned.
- NH3_c Day [cytosol Day] <=> NH3_p Day [plastid Day]. See genes/transporters worksheet, encoded by AMT1;5 [AT3G24290].
- Nitrite_c Day [cytosol Day] <=> Nitrite_p Day [plastid Day]. TCP15_Day, no gene assigned.
- Maltose_p Day [plastid Day] <=> Maltose_c Day [cytosol Day]. maltose transmembrane transporter activity, starch catabolic process, chloroplast inner membrane, encoded by RCP1 [AT5G17520].
- Glycolate_c Day [cytosol Day] <=> Glycolate_p Day [plastid Day]. TCP17_Day, no gene assigned.
- 2-Oxoglutarate_c Day [cytosol Day] <=> 2-Oxoglutarate_p Day [plastid Day]. DICARBOXYLATE TRANSPORT, encoded by DIT2.1 [AT5G64290].
- H2O_c Day [cytosol Day] <=> H2O_p Day [plastid Day]. TCP19_Day, no gene assigned.
- ATP_c Day [cytosol Day] <=> ATP_p Day [plastid Day]. TCP20_Day, no gene assigned.
- ADP_c Day [cytosol Day] <=> ADP_p Day [plastid Day]. TCP21_Day, no gene assigned.
- H+_c Day [cytosol Day] <=> H+_p Day [plastid Day]. TCP22_Day, no gene assigned.
- L-Glutamate_c Day [cytosol Day] <=> L-Glutamate_p Day [plastid Day]. TCP23_Day, encoded by PHT4;3 [AT3G46980].
- Oxygen_c Day [cytosol Day] <=> Oxygen_p Day [plastid Day]. TCP25_Day, no gene assigned.
- L-Glutamine_c Day [cytosol Day] => L-Glutamine_p Day [plastid Day]. TCP27_Day, no gene assigned. Closed in the default model.
- L-Ornithine_c Day [cytosol Day] <=> L-Ornithine_p Day [plastid Day]. TCP29_Day, no gene assigned.
- L-Citrulline_c Day [cytosol Day] <=> L-Citrulline_p Day [plastid Day]. TCP30_Day, no gene assigned.
- Hexadecanoic acid_p Day [plastid Day] => Hexadecanoic acid_acc Day [accumulation Day]. TCP31_Day, no gene assigned.
- Hexadecanoic acid_acc Day [accumulation Day] => Hexadecanoic acid_biomass Day [biomass Day]. Bc30_Day, no gene assigned.
- Hexadecanoic acid_acc Day [accumulation Day] <=> Hexadecanoic acid_x Day [peroxisome Day]. CARNITINE TRANSPORTER (see genes|transporters worksheet), encoded by ACBP4 [AT3G05420].
- Sulfate_c Day [cytosol Day] <=> Sulfate_v Day [vacuole Day]. TCV1_Day, no gene assigned.
- (S)-Malate_c Day [cytosol Day] <=> (S)-Malate_v Day [vacuole Day]. TCV2_Day, encoded by TDT [AT5G47560].
- Nitrate_c Day [cytosol Day] <=> Nitrate_v Day [vacuole Day]. TCV3_Day, encoded by NRT2.7 [AT5G14570].
- Sucrose_c Day [cytosol Day] <=> Sucrose_v Day [vacuole Day]. TCV4_Day, encoded by SUT4 [AT1G09960].
- Citrate_c Day [cytosol Day] <=> Citrate_v Day [vacuole Day]. TCV5_Day, no gene assigned.
- Glycine_c Day [cytosol Day] <=> Glycine_x Day [peroxisome Day]. TCX1_Day, no gene assigned.
- Glycolate_c Day [cytosol Day] <=> Glycolate_x Day [peroxisome Day]. TCX3_Day, no gene assigned.
- 2-Oxoglutarate_c Day [cytosol Day] <=> 2-Oxoglutarate_x Day [peroxisome Day]. TCX4_Day, no gene assigned.
- L-Glutamate_c Day [cytosol Day] <=> L-Glutamate_x Day [peroxisome Day]. TCX5_Day, no gene assigned.
- (S)-Malate_c Day [cytosol Day] <=> (S)-Malate_x Day [peroxisome Day]. TCX6_Day, encoded by ALMT9 [AT3G18440].
- ATP_c Day [cytosol Day] <=> ATP_x Day [peroxisome Day]. PEROXISOMAL ABC TRANSPORTER 1, encoded by ABCD1 [AT4G39850].
- AMP_c Day [cytosol Day] <=> AMP_x Day [peroxisome Day]. TCX9_Day, no gene assigned.
- H2O_c Day [cytosol Day] <=> H2O_x Day [peroxisome Day]. TCX11_Day, no gene assigned.
- Oxygen_c Day [cytosol Day] <=> Oxygen_x Day [peroxisome Day]. TCX12_Day, no gene assigned.
- D-Glycerate_x Day [peroxisome Day] <=> D-Glycerate_c Day [cytosol Day]. TCX13_Day, no gene assigned.
- D-Glycerate_c Day [cytosol Day] <=> D-Glycerate_p Day [plastid Day]. TCP24_Day, no gene assigned.
- Citrate_c Day [cytosol Day] <=> Citrate_x Day [peroxisome Day]. TCX14_Day, encoded by AT1G02260.
- Succinate_c Day [cytosol Day] <=> Succinate_x Day [peroxisome Day]. TCX15_Day, no gene assigned.
- Isocitrate_c Day [cytosol Day] <=> Isocitrate_x Day [peroxisome Day]. TCX16_Day, no gene assigned.
- Oxaloacetate_c Day [cytosol Day] <=> Oxaloacetate_x Day [peroxisome Day]. TCX17_Day, no gene assigned.
- H+_c Day [cytosol Day] <=> H+_x Day [peroxisome Day]. TCX18_Day, no gene assigned.
- H+_x Day [peroxisome Day] + 2 Monodehydroascorbate_c Day [cytosol Day] + NADH_x Day [peroxisome Day] <=> 2 Ascorbate_c Day [cytosol Day] + NAD+_x Day [peroxisome Day]. monodehydroascorbate reductase, putative, encoded by ATMDAR2 [AT5G03630].
- Ascorbate_c Day [cytosol Day] + H2O2_x Day [peroxisome Day] => 2 H2O_x Day [peroxisome Day] + L-Dehydroascorbate_c Day [cytosol Day]. L-ascorbate peroxidase 1, cytosolic (APX1), encoded by APX1 [AT1G07890].
- CoA_c Day [cytosol Day] <=> CoA_x Day [peroxisome Day]. TCX19_Day, no gene assigned.
- Sucrose_c Day [cytosol Day] <=> Sucrose_c [storage Pool]. Sucrose_c  Day exchange, no gene assigned.
- Sulfate_c Day [cytosol Day] <=> Sulfate_c [storage Pool]. Sulfate_c  Day exchange, no gene assigned.
- Nitrate_c Day [cytosol Day] <=> Nitrate_c [storage Pool]. Nitrate_c  Day exchange, no gene assigned.
- L-Histidine Day [cytosol Day] <=> L-Histidine [storage Pool]. L-Histidine  Day exchange, no gene assigned.
- L-Isoleucine Day [cytosol Day] <=> L-Isoleucine [storage Pool]. L-Isoleucine  Day exchange, no gene assigned.
- L-Leucine Day [cytosol Day] <=> L-Leucine [storage Pool]. L-Leucine  Day exchange, no gene assigned.
- L-Lysine Day [cytosol Day] <=> L-Lysine [storage Pool]. L-Lysine  Day exchange, no gene assigned.
- L-Methionine Day [cytosol Day] <=> L-Methionine [storage Pool]. L-Methionine  Day exchange, no gene assigned.
- L-Phenylalanine Day [cytosol Day] <=> L-Phenylalanine [storage Pool]. L-Phenylalanine  Day exchange, no gene assigned.
- L-Threonine Day [cytosol Day] <=> L-Threonine [storage Pool]. L-Threonine  Day exchange, no gene assigned.
- L-Tryptophan Day [cytosol Day] <=> L-Tryptophan [storage Pool]. L-Tryptophan  Day exchange, no gene assigned.
- L-Valine Day [cytosol Day] <=> L-Valine [storage Pool]. L-Valine  Day exchange, no gene assigned.
- L-Arginine Day [cytosol Day] <=> L-Arginine [storage Pool]. L-Arginine  Day exchange, no gene assigned.
- L-Cysteine Day [cytosol Day] <=> L-Cysteine [storage Pool]. L-Cysteine  Day exchange, no gene assigned.
- L-Glutamine_c Day [cytosol Day] <=> L-Glutamine_c [storage Pool]. L-Glutamine_c  Day exchange, no gene assigned.
- L-Glutamate_c Day [cytosol Day] <=> L-Glutamate_c [storage Pool]. L-Glutamate_c  Day exchange, no gene assigned.
- Glycine_c Day [cytosol Day] <=> Glycine_c [storage Pool]. Glycine_c  Day exchange, no gene assigned.
- L-Proline Day [cytosol Day] <=> L-Proline [storage Pool]. L-Proline  Day exchange, no gene assigned.
- L-Tyrosine Day [cytosol Day] <=> L-Tyrosine [storage Pool]. L-Tyrosine  Day exchange, no gene assigned.
- L-Alanine_c Day [cytosol Day] <=> L-Alanine_c [storage Pool]. L-Alanine_c  Day exchange, no gene assigned.
- L-Asparagine Day [cytosol Day] <=> L-Asparagine [storage Pool]. L-Asparagine  Day exchange, no gene assigned.
- Orthophosphate_c Day [cytosol Day] <=> Orthophosphate_c [storage Pool]. Orthophosphate_c  Day exchange, no gene assigned.
- Starch_p Day [plastid Day] <=> Starch_p [storage Pool]. Starch_p  Day exchange, no gene assigned.
- D-Fructose Day [cytosol Day] <=> D-Fructose [storage Pool]. D-Fructose  Day exchange, no gene assigned.
- (S)-Malate_c Day [cytosol Day] <=> (S)-Malate_c [storage Pool]. (S)-Malate_c  Day exchange, no gene assigned.
- Fumarate Day [cytosol Day] <=> Fumarate [storage Pool]. Fumarate  Day exchange, no gene assigned.
- Citrate_c Day [cytosol Day] <=> Citrate_c [storage Pool]. Citrate_c  Day exchange, no gene assigned.